# Ascorbate and aldarate metabolism - Hydrogenophaga sp. PBC
KEGG pathway hyb00053
Organism: Hydrogenophaga sp. PBC (Prokaryotes > Bacteria > Betaproteobacteria > Hydrogenophaga)
Derived from the reference map by orthology, which does not show that the pathway is active here.
Class: Metabolism > Carbohydrate metabolism

UDP-GlcA/GalA biosynthesis, UDP-Glc => UDP-GlcA => UDP-GalA (module M00999, complete in this genome):
1) UDP-glucose => UDP-glucuronate. UDP-glucose + H2O + 2 NAD+ <=> UDP-glucuronate + 2 NADH + 2 H+ (R00286, EC 1.1.1.22). Catalysed by UDPglucose 6-dehydrogenase: Q5W_11650.
2) UDP-glucuronate <=> UDP-D-galacturonate (R01385, EC 5.1.3.6). Catalysed by UDP-glucuronate 4-epimerase: Q5W_03215.

Further reactions:
L-Galactose => L-Galactono-1,4-lactone. L-Galactose + NAD+ <=> L-Galactono-1,4-lactone + NADH + H+ (R07675, EC 1.1.1.122). Catalysed by D-threo-aldose 1-dehydrogenase: Q5W_24350.
D-Glucuronolactone <=> D-Glucarate. D-Glucuronolactone + NAD+ + 2 H2O <=> D-Glucarate + NADH + H+ (R02957, EC 1.2.1.3). Catalysed by aldehyde dehydrogenase (NAD+): Q5W_08060.
D-Glucarate <=> 5-Dehydro-4-deoxy-D-glucarate. D-Glucarate <=> 5-Dehydro-4-deoxy-D-glucarate + H2O (R02752, EC 4.2.1.40). Catalysed by glucarate dehydratase: Q5W_05580.
2,5-Dioxopentanoate <=> 2-Oxoglutarate. 2,5-Dioxopentanoate + NADP+ + H2O <=> 2-Oxoglutarate + NADPH + H+ (R00264, EC 1.2.1.3). Catalysed by aldehyde dehydrogenase (NAD+): Q5W_08060.
D-Glucarate <=> 2-Dehydro-3-deoxy-D-glucarate. D-Glucarate <=> 2-Dehydro-3-deoxy-D-glucarate + H2O (R08056, EC 4.2.1.40). Catalysed by glucarate dehydratase: Q5W_05580.
D-Galactarate <=> 5-Dehydro-4-deoxy-D-glucarate. D-Galactarate <=> 5-Dehydro-4-deoxy-D-glucarate + H2O (R05608, EC 4.2.1.42). Catalysed by galactarate dehydratase: Q5W_05595.

Modules complete in this genome:
UDP-GlcA/GalA biosynthesis, UDP-Glc => UDP-GlcA => UDP-GalA (M00999)
